S7_minglc_871_04-11-2021 (andreas-wagner-uzh/community-assembly-2022): Glycine, serine and threonine metabolism
Organism: an organism or community that the file does not name
12 reactions.
The model file names no subsystems; reactions are grouped by the subsystem or pathway that their identifiers have in BiGG, VMH, KEGG or MetaCyc, so a group may be only a fragment of its pathway.

1. L-Homoserine:NAD+ oxidoreductase (R01773)
   NAD + hom-L <=> NADH + H+ + aspsa  (cytosol)

2. L-2,4-diaminobutyrate:2-oxoglutarate 4-aminotransferase (R06977)
   L-Glutamate + aspsa => 2-Oxoglutarate + L-2,4-Diaminobutyrate  (cytosol)

3. L-2,4-diaminobutanoate carboxy-lyase (R07650)
   L-2,4-Diaminobutyrate <=> CO2 + 1,3-Propanediamine  (cytosol)

4. L-Serine hydro-lyase (adding indoleglycerol-phosphate) (R02722)
   L-Serine + 3ig3p => H2O + L-Tryptophan + Glyceraldehyde3-phosphate  (cytosol)

5. Creatine amidinohydrolase (R01566)
   H2O + Creatine => urea + sarcs  (cytosol)

6. S-Adenosyl-L-methionine:glycine methyltransferase (R00367)
   S-Adenosyl-L-methionine + Glycine <=> S-Adenosyl-homocysteine + sarcs  (cytosol)

7. L-serine ammonia-lyase (R00220)
   L-Serine <=> NH3 + Pyruvate  (cytosol)

8. D-serine ammonia-lyase (R00221)
   ser-D <=> NH3 + Pyruvate  (cytosol)

9. Aminoacetone:oxygen oxidoreductase(deaminating)(flavin-containing) (R02529)
   H2O + O2 + aact => NH3 + H2O2 + mthgxl  (cytosol)

10. Choline:oxygen 1-oxidoreductase (R01022)
   O2 + chol => H2O2 + betald  (cytosol)

11. Succinyl-CoA:glycine C-succinyl-transferase(decarboxylating) (R00830)
   Glycine + Succinyl-CoA => CoA + CO2 + 5aop  (cytosol)

12. L-2-Amino-3-hydroxypropionic acid racemase (R00589)
   L-Serine <=> ser-D  (cytosol)